Cardiolipin Biosynthesis CL(10:0/16:0/18:2(9Z,11Z)/21:0) (SMP0178190)

Organism: Homo sapiens
Category: Metabolic

Description:
Cardiolipin (CL) is an important component of the inner mitochondrial membrane where it constitutes about 20% of the total lipid composition. It is essential for the optimal function of numerous enzymes that are involved in mitochondrial energy metabolism (Wikipedia). Cardiolipin biosynthesis occurs mainly in the mitochondria, but there also exists an alternative synthesis route for CDP-diacylglycerol that takes place in the endoplasmic reticulum. This second route may supplement this pathway. All membrane-localized enzymes are coloured dark green in the image. First, dihydroxyacetone phosphate (or glycerone phosphate) from glycolysis is used by the cytosolic enzyme glycerol-3-phosphate dehydrogenase [NAD(+)] to synthesize sn-glycerol 3-phosphate. Second, the mitochondrial outer membrane enzyme glycerol-3-phosphate acyltransferase esterifies an acyl-group to the sn-1 position of sn-glycerol 3-phosphate to form 1-acyl-sn-glycerol 3-phosphate (lysophosphatidic acid or LPA). Third, the enzyme 1-acyl-sn-glycerol-3-phosphate acyltransferase converts LPA into phosphatidic acid (PA or 1,2-diacyl-sn-glycerol 3-phosphate) by esterifying an acyl-group to the sn-2 position of the glycerol backbone. PA is then transferred to the inner mitochondrial membrane to continue cardiolipin synthesis. Fourth, magnesium-dependent phosphatidate cytidylyltransferase catalyzes the conversion of PA into CDP-diacylglycerol. Fifth, CDP-diacylglycerol--glycerol-3-phosphate 3-phosphatidyltransferase synthesizes phosphatidylglycerophosphate (PGP). Sixth, phosphatidylglycerophosphatase and protein-tyrosine phosphatase dephosphorylates PGP to form phosphatidylglycerol (PG). Last, cardiolipin synthase catalyzes the synthesis of cardiolipin by transferring a phosphatidyl group from a second CDP-diacylglycerol to PG. It requires a divalent metal cation cofactor.

References:
PMID 16678169, PMID 21173190, PMID 22409430, PMID 16460752, PMID 24549054, PMID 7772607, PMID 14702039, PMID 17974005